Organism: Mus musculus
Category: Metabolite Pathway / Metabolic
Propagated by homology from PW016388

## Description
Phosphatidylethanolamines (PE) are a class of phospholipids that incorporate a phosphoric acid headgroup into a diacylglycerol backbone. They are the second most abundant phospholipid in eukaryotic cell membranes, and contrary to phosphatidylcholine, it is concentrated with phosphatidylserine in the cell membrane's inner leaflet. In the visualization, all enzymes that are dark green in colour are membrane-localized. The first pathway synthesizes phosphatidylethanolamine from ethanolamine via the Kennedy pathway. First, the cytosol-localized enzyme choline/ethanolamine kinase catalyzes the conversion of choline into phosphocholine. Second, choline-phosphate cytidylyltransferase, localized to the endoplasmic reticulum membrane, catalyzes the conversion of phosphocholine to CDP-choline. Last, choline/ethanolaminephosphotransferase catalyzes phosphatidylcholine biosynthesis from CDP-choline. It requires either magnesium or manganese ions as cofactors. Phosphatidylethanolamine is also synthesized from phosphatidylserine at the mitochondrial inner membrane by phosphatidylserine decarboxylase. Phosphatidylserine, itself, is synthesized using a base-exchange reaction with phosphatidylcholine. This reaction is catalyzed by phosphatidylserine synthase which is located in the endoplasmic reticulum membrane.

## Reactions
1. Ethanolamine + Adenosine triphosphate => Adenosine diphosphate + Hydrogen Ion + O-Phosphoethanolamine; catalyst: Choline kinase alpha (Chka); EC 2.7.1.82
2. Cytidine triphosphate + O-Phosphoethanolamine => CDP-Ethanolamine + Pyrophosphate; catalyst: Ethanolamine-phosphate cytidylyltransferase (Pcyt2); EC 2.7.7.14
3. DG(20:3(5Z,8Z,11Z)/22:6(4Z,7Z,10Z,13Z,16Z,19Z)/0:0) + CDP-Ethanolamine => Cytidine monophosphate + PE(20:3(5Z,8Z,11Z)/22:6(4Z,7Z,10Z,13Z,16Z,19Z)); catalyst: Choline/ethanolaminephosphotransferase 1 (Cept1)
4. Transport: PE(20:3(5Z,8Z,11Z)/22:6(4Z,7Z,10Z,13Z,16Z,19Z)) [Endoplasmic Reticulum Membrane] => PE(20:3(5Z,8Z,11Z)/22:6(4Z,7Z,10Z,13Z,16Z,19Z)) [Mitochondrial Inner Membrane]
5. PC(20:3(5Z,8Z,11Z)/22:6(4Z,7Z,10Z,13Z,16Z,19Z)) + L-Serine => PS(20:3(5Z,8Z,11Z)/22:6(4Z,7Z,10Z,13Z,16Z,19Z)) + Choline; catalyst: Phosphatidylserine synthase 1 (Ptdss1); EC 2.7.8.-
6. Transport: PS(20:3(5Z,8Z,11Z)/22:6(4Z,7Z,10Z,13Z,16Z,19Z)) [Endoplasmic Reticulum Membrane] => PS(20:3(5Z,8Z,11Z)/22:6(4Z,7Z,10Z,13Z,16Z,19Z)) [Mitochondrial Inner Membrane]
7. PS(20:3(5Z,8Z,11Z)/22:6(4Z,7Z,10Z,13Z,16Z,19Z)) => Carbon dioxide + PE(20:3(5Z,8Z,11Z)/22:6(4Z,7Z,10Z,13Z,16Z,19Z)); catalyst: Phosphatidylserine decarboxylase proenzyme, mitochondrial (Pisd)

## Linked pathways
Phosphatidylcholine Biosynthesis via PC(20:3(5Z,8Z,11Z)/22:6(4Z,7Z,10Z,13Z,16Z,19Z))

## Proteins
Phosphatidylserine synthase 1 (Ptdss1, Q99LH2); Ethanolamine-phosphate cytidylyltransferase (Pcyt2, Q922E4); Choline kinase alpha (Chka, O54804); Choline/ethanolaminephosphotransferase 1 (Cept1, Q8BGS7); Phosphatidylserine decarboxylase proenzyme, mitochondrial (Pisd, Q8BSF4)

## Metabolites
Adenosine diphosphate; Adenosine triphosphate; CDP-Ethanolamine; Carbon dioxide; Choline; Cytidine monophosphate; Cytidine triphosphate; DG(20:3(5Z,8Z,11Z)/22:6(4Z,7Z,10Z,13Z,16Z,19Z)/0:0); Ethanolamine; Hydrogen Ion; L-Serine; O-Phosphoethanolamine; PC(20:3(5Z,8Z,11Z)/22:6(4Z,7Z,10Z,13Z,16Z,19Z)); PE(20:3(5Z,8Z,11Z)/22:6(4Z,7Z,10Z,13Z,16Z,19Z)); PS(20:3(5Z,8Z,11Z)/22:6(4Z,7Z,10Z,13Z,16Z,19Z)); Pyrophosphate

## References
PMID 19468303, PMID 15489334, PMID 15161093, PMID 21183079, PMID 10432300, PMID 16141072, PMID 6862014

Pathway: Phosphatidylethanolamine Biosynthesis PE(20:3(5Z,8Z,11Z)/22:6(4Z,7Z,10Z,13Z,16Z,19Z)) (SMP0071626, PW072642)